Pantothenate and CoA biosynthesis in Desulfomonile tiedjei (strain ATCC 49306 / DSM 6799 / DCB-1)
Subsystem of Path2Models BMID000000142679, a genome-scale metabolic model of Desulfomonile tiedjei (strain ATCC 49306 / DSM 6799 / DCB-1). It holds 19 reactions and 19 genes.
The model assigns no subsystems; reactions are grouped by the KEGG pathway of their KEGG reaction, so a group may be only a fragment of its pathway. Arrows are two-way because the pipeline did not curate directions.

1. pyruvate:pyruvate acetaldehydetransferase (decarboxylating) (MNXR392_i), EC 2.2.1.6, 4.1.3.18
   H(+) + 2 pyruvate <=> CO(2) + 2-acetyllactate  (intracellular)
   Genes: Desti_0050 or Desti_0051 or Desti_4903

2. 2,3-Dihydroxy-3-methylbutanoate:NADP+ oxidoreductase (isomerizing) (MNXR3145_i), EC 1.1.1.86
   H(+) + 2-acetyllactate + NADPH <=> NADP(+) + 2,3-dihydroxy-3-methylbutanoate  (intracellular)
   Genes: Desti_0335

3. 2,3-Dihydroxy-3-methylbutanoate hydro-lyase (MNXR1535_i), EC 4.2.1.9
   2,3-dihydroxy-3-methylbutanoate <=> H2O + 3-methyl-2-oxobutanoate  (intracellular)
   Genes: Desti_2692

4. L-Valine:2-oxoglutarate aminotransferase (MNXR32586_i), EC 2.6.1.42, 2.6.1.6
   3-methyl-2-oxobutanoate + L-glutamate <=> L-valine zwitterion + 2-oxoglutarate  (intracellular)
   Genes: Desti_0558 or Desti_3054

5. 5,10-Methylenetetrahydrofolate:3-methyl-2-oxobutanoate hydroxymethyltransferase (MNXR3626_i), EC 2.1.2.11
   (6R)-5,10-methylenetetrahydrofolate + H2O + 3-methyl-2-oxobutanoate <=> (6S)-5,6,7,8-tetrahydrofolate + 2-dehydropantoate  (intracellular)
   Genes: Desti_4054

6. (R)-Pantoate:NADP+ 2-oxidoreductase (MNXR1788_i), EC 1.1.1.169
   H(+) + NADPH + 2-dehydropantoate <=> NADP(+) + (R)-pantoate  (intracellular)
   Genes: Desti_4055 or Desti_4666 or Desti_4716

7. (R)-Pantoate:beta-alanine ligase (AMP-forming) (MNXR4088_i), EC 6.3.2.1
   H(+) + diphosphate(3-) + AMP + (R)-pantothenate <=> beta-alanine zwitterion + ATP + (R)-pantoate  (intracellular)
   Genes: Desti_1454

8. L-aspartate 1-carboxy-lyase (beta-alanine-forming) (MNXR855_i), EC 4.1.1.11, 4.1.1.15
   H(+) + L-aspartate(1-) <=> CO(2) + beta-alanine zwitterion  (intracellular)
   Genes: Desti_1453

9. Pantothenate amidohydrolase (MNXR6078_i), EC 3.5.1.22
   H2O + (R)-pantothenate <=> beta-alanine zwitterion + (R)-pantoate  (intracellular)
   Genes: Desti_1454

10. N-[(R)-4'-Phosphopantothenoyl]-L-cysteine carboxy-lyase (MNXR4382_i), EC 4.1.1.36
   H(+) + N-[(R)-4-phosphonatopantothenoyl]-L-cysteinate <=> CO(2) + D-pantetheine 4'-phosphate  (intracellular)
   Genes: Desti_4375

11. ATP:pantothenate 4'-phosphotransferase (MNXR5843_i), EC 2.7.1.33, 2.7.1.34
   H(+) + D-pantetheine 4'-phosphate + ADP <=> pantetheine + ATP  (intracellular)
   Genes: Desti_2765

12. ATP:pantetheine-4'-phosphate adenylyltransferase (MNXR4514_i), EC 2.7.7.3
   H(+) + ATP + D-pantetheine 4'-phosphate <=> diphosphate(3-) + 3'-dephospho-CoA(2-)  (intracellular)
   Genes: Desti_3629

13. ATP:dephospho-CoA 3'-phosphotransferase (MNXR1772_i), EC 2.7.1.24
   H(+) + CoA + ADP <=> ATP + 3'-dephospho-CoA(2-)  (intracellular)
   Genes: Desti_2528

14. Dephospho-CoA nucleotidohydrolase (MNXR1773_i), EC 3.6.1.9
   H2O + 3'-dephospho-CoA(2-) <=> 2 H(+) + AMP + D-pantetheine 4'-phosphate  (intracellular)
   Genes: Desti_3629

15. (R)-4'-Phosphopantothenate:L-cysteine ligase (MNXR4401_i), EC 6.3.2.5
   H(+) + diphosphate(3-) + AMP + N-[(R)-4-phosphonatopantothenoyl]-L-cysteinate <=> ATP + (R)-4'-phosphopantothenate + L-cysteine zwitterion  (intracellular)
   Genes: Desti_4375

16. (R)-4'-Phosphopantothenate:L-cysteine ligase (MNXR4400_i), EC 6.3.2.5
   (R)-4'-phosphopantothenate + L-cysteine zwitterion + CTP(3-) <=> H(+) + diphosphate(3-) + CMP + N-[(R)-4-phosphonatopantothenoyl]-L-cysteinate  (intracellular)
   Genes: Desti_4375

17. ATP:pantothenate 4'-phosphotransferase (MNXR15661_i), EC 2.7.1.33
   H(+) + N-[(R)-4-phosphonatopantothenoyl]-L-cysteinate + ADP <=> ATP + N-[(R)-pantothenoyl]-L-cysteinate  (intracellular)
   Genes: Desti_2765

18. ATP:pantothenate 4'-phosphotransferase (MNXR4362_i), EC 2.7.1.33
   H(+) + (R)-4'-phosphopantothenate + ADP <=> ATP + (R)-pantothenate  (intracellular)
   Genes: Desti_2765

19. CoA:apo-[acyl-carrier-protein] pantetheinephosphotransferase (MNXR35618_i), EC 2.7.8.-, 2.7.8.7
   CoA + apo-[acyl-carrier protein] <=> adenosine 3',5'-bisphosphate + holo-[acyl-carrier protein]  (intracellular)
   Genes: Desti_0091 or Desti_3295